One subsystem of GCF_022693435.1 (pascalaldo/bigg_models_data), a genome-scale metabolic model of an organism or community that the file does not name: 50 reactions and 56 genes.
The model file names no subsystems; reactions are grouped by the subsystem or pathway that their identifiers have in BiGG, VMH, KEGG or MetaCyc, so a group may be only a fragment of its pathway.

1. Acetaldehyde reversible transport (periplasm)
   Acetaldehyde [periplasm] <=> Acetaldehyde [cytosol]
   Genes: none (spontaneous)

2. Adenine transport via proton symport (reversible) (periplasm)
   Adenine [periplasm] + H+ [periplasm] => Adenine [cytosol] + H+ [cytosol]
   Genes: CLOINNGCF_022693435_21700

3. AEP transport via ABC system periplasm
   2-Aminoethylphosphonate [periplasm] + ATP [cytosol] + H2O [cytosol] => 2-Aminoethylphosphonate [cytosol] + ADP [cytosol] + H+ [cytosol] + Phosphate [cytosol]
   Genes: CLOINNGCF_022693435_15475 or (CLOINNGCF_022693435_04585 and CLOINNGCF_022693435_15080 and CLOINNGCF_022693435_15085)

4. Quorum signal AI-2 exporter
   (2R,4S)-2-methyl-2,3,3,4-tetrahydroxytetrahydrofuran [cytosol] => (2R,4S)-2-methyl-2,3,3,4-tetrahydroxytetrahydrofuran [periplasm]
   Genes: CLOINNGCF_022693435_15180

5. D-alanyl-D-alanine (DalaDala) transport via ABC system (periplasm)
   D-Alanyl-D-alanine [periplasm] + ATP [cytosol] + H2O [cytosol] => ADP [cytosol] + D-Alanyl-D-alanine [cytosol] + H+ [cytosol] + Phosphate [cytosol]
   Genes: CLOINNGCF_022693435_20965 or CLOINNGCF_022693435_20970 or (CLOINNGCF_022693435_20965 and CLOINNGCF_022693435_20970)

6. L-aspartate transport via ABC system (periplasm), EC 3.6.3.21
   L-Aspartate [periplasm] + ATP [cytosol] + H2O [cytosol] => ADP [cytosol] + L-Aspartate [cytosol] + H+ [cytosol] + Phosphate [cytosol]
   Genes: CLOINNGCF_022693435_08190

7. Succinate:aspartate antiporter (periplasm)
   L-Aspartate [periplasm] + Succinate [cytosol] <=> L-Aspartate [cytosol] + Succinate [periplasm]
   Genes: CLOINNGCF_022693435_07685

8. Succinate:fumarate antiporter (periplasm)
   Fumarate [periplasm] + Succinate [cytosol] <=> Fumarate [cytosol] + Succinate [periplasm]
   Genes: CLOINNGCF_022693435_07685

9. Succinate:malate antiporter (periplasm)
   L-Malate [periplasm] + Succinate [cytosol] <=> L-Malate [cytosol] + Succinate [periplasm]
   Genes: CLOINNGCF_022693435_07685

10. Calcium transport via ABC system (periplasm), EC 3.6.3.8
   ATP [cytosol] + Calcium [periplasm] + H2O [cytosol] => ADP [cytosol] + Calcium [cytosol] + H+ [cytosol] + Phosphate [cytosol]
   Genes: CLOINNGCF_022693435_14610

11. Cellobiose transport via PEPPyr PTS
   Cellobiose [extracellular space] + Phosphoenolpyruvate [cytosol] => 6-Phospho-beta-D-glucosyl-(1,4)-D-glucose [cytosol] + Pyruvate [cytosol]
   Genes: CLOINNGCF_022693435_09540 or CLOINNGCF_022693435_09725 or (CLOINNGCF_022693435_01980 and CLOINNGCF_022693435_01990) or (CLOINNGCF_022693435_07515 and CLOINNGCF_022693435_20995) or (CLOINNGCF_022693435_07515 and CLOINNGCF_022693435_09545 and CLOINNGCF_022693435_20995) or (CLOINNGCF_022693435_07515 and CLOINNGCF_022693435_09540 and CLOINNGCF_022693435_09545 and CLOINNGCF_022693435_20995) or (CLOINNGCF_022693435_01990 and CLOINNGCF_022693435_06325 and CLOINNGCF_022693435_07515 and CLOINNGCF_022693435_09540 and CLOINNGCF_022693435_20995) or (CLOINNGCF_022693435_05555 and CLOINNGCF_022693435_06330 and CLOINNGCF_022693435_07515 and CLOINNGCF_022693435_09545 and CLOINNGCF_022693435_20995)

12. CO2 transporter via diffusion (periplasm)
   CO2 [periplasm] <=> CO2 [cytosol]
   Genes: none (spontaneous)

13. D-alanine transport via ABC peptide transporter
   D-Alanine [periplasm] + ATP [cytosol] + H2O [cytosol] => ADP [cytosol] + D-Alanine [cytosol] + H+ [cytosol] + Phosphate [cytosol]
   Genes: CLOINNGCF_022693435_19465

14. FAD transporter, periplasm
   FAD [cytosol] => FAD [periplasm]
   Genes: CLOINNGCF_022693435_21110

15. Formaldehyde transport via diffusion (periplasm)
   Formaldehyde [periplasm] <=> Formaldehyde [cytosol]
   Genes: none (spontaneous)

16. Iron (II) transport via ABC system (GTP) (periplasm)
   Fe2+ [periplasm] + GTP [cytosol] + H2O [cytosol] => Fe2+ [cytosol] + GDP [cytosol] + H+ [cytosol] + Phosphate [cytosol]
   Genes: CLOINNGCF_022693435_10960 or CLOINNGCF_022693435_16375

17. Iron (III) transport via ABC system (GTP) (periplasm)
   Iron (Fe3+) [periplasm] + GTP [cytosol] + H2O [cytosol] => Iron (Fe3+) [cytosol] + GDP [cytosol] + H+ [cytosol] + Phosphate [cytosol]
   Genes: CLOINNGCF_022693435_10960

18. FMN transporter, periplasm
   FMN C17H19N4O9P [cytosol] => FMN C17H19N4O9P [periplasm]
   Genes: CLOINNGCF_022693435_21110

19. Fructose transport via PEP:Pyr PTS (f6p generating) (periplasm)
   D-Fructose [periplasm] + Phosphoenolpyruvate [cytosol] => D-Fructose 6-phosphate [cytosol] + Pyruvate [cytosol]
   Genes: CLOINNGCF_022693435_11090 and CLOINNGCF_022693435_16115

20. D-fructose transport via PEP:Pyr PTS (periplasm)
   D-Fructose [periplasm] + Phosphoenolpyruvate [cytosol] => D-Fructose 1-phosphate [cytosol] + Pyruvate [cytosol]
   Genes: CLOINNGCF_022693435_19560 or (CLOINNGCF_022693435_19560 and CLOINNGCF_022693435_19730)

21. Fumarate transport via proton symport (3 H) (periplasm)
   Fumarate [periplasm] + 3 H+ [periplasm] => Fumarate [cytosol] + 3 H+ [cytosol]
   Genes: CLOINNGCF_022693435_07685

22. D-galactose transport via ABC system (periplasm), EC 3.6.3.17
   ATP [cytosol] + D-Galactose [periplasm] + H2O [cytosol] => ADP [cytosol] + D-Galactose [cytosol] + H+ [cytosol] + Phosphate [cytosol]
   Genes: CLOINNGCF_022693435_12545 or (CLOINNGCF_022693435_12545 and CLOINNGCF_022693435_12550) or (CLOINNGCF_022693435_12545 and CLOINNGCF_022693435_21925)

23. D-glucose transport via ABC system (periplasm), EC 3.6.3.17
   ATP [cytosol] + D-Glucose [periplasm] + H2O [cytosol] => ADP [cytosol] + D-Glucose [cytosol] + H+ [cytosol] + Phosphate [cytosol]
   Genes: CLOINNGCF_022693435_12545 or CLOINNGCF_022693435_15080 or (CLOINNGCF_022693435_12545 and CLOINNGCF_022693435_12550) or (CLOINNGCF_022693435_12545 and CLOINNGCF_022693435_21925)

24. D-glucose transport via PEP:Pyr PTS (periplasm)
   D-Glucose [periplasm] + Phosphoenolpyruvate [cytosol] => D-Glucose 6-phosphate [cytosol] + Pyruvate [cytosol]
   Genes: CLOINNGCF_022693435_09715 or (CLOINNGCF_022693435_11090 and CLOINNGCF_022693435_16115)

25. Guanine transport in via proton symport (periplasm)
   Guanine [periplasm] + H+ [periplasm] => Guanine [cytosol] + H+ [cytosol]
   Genes: CLOINNGCF_022693435_07940

26. H2O transport via diffusion (periplasm)
   H2O [periplasm] <=> H2O [cytosol]
   Genes: none (spontaneous)

27. Hydrogen transport diffusion (periplasm)
   Hydrogen [periplasm] <=> Hydrogen [cytosol]
   Genes: none (spontaneous)

28. Hypoxanthine transport in via proton symport (periplasm)
   H+ [periplasm] + Hypoxanthine [periplasm] => H+ [cytosol] + Hypoxanthine [cytosol]
   Genes: CLOINNGCF_022693435_07940

29. Lactose transport via proton aniport (periplasm)
   H+ [periplasm] + Lactose [cytosol] => H+ [cytosol] + Lactose [periplasm]
   Genes: CLOINNGCF_022693435_02625

30. 2-O-alpha-mannosyl-D-glycerate transport via PEP:Pyr PTS (periplasm)
   2(alpha-D-Mannosyl)-D-glycerate [periplasm] + Phosphoenolpyruvate [cytosol] => 2(alpha-D-Mannosyl-6-phosphate)-D-glycerate [cytosol] + Pyruvate [cytosol]
   Genes: CLOINNGCF_022693435_00805 or CLOINNGCF_022693435_19550

31. Methanol reversible transport via diffusion (periplasm)
   Methanol [periplasm] <=> Methanol [cytosol]
   Genes: none (spontaneous)

32. Magnesium transport in via proton symport (periplasm)
   H+ [periplasm] + Magnesium [periplasm] => H+ [cytosol] + Magnesium [cytosol]
   Genes: CLOINNGCF_022693435_11365

33. Manganese transport in via permease (no H+)
   Manganese [cytosol] => Manganese [periplasm]
   Genes: CLOINNGCF_022693435_00710

34. Mannitol transport via PEP:Pyr PTS (periplasm)
   D-Mannitol [periplasm] + Phosphoenolpyruvate [cytosol] => D-Mannitol 1-phosphate [cytosol] + Pyruvate [cytosol]
   Genes: CLOINNGCF_022693435_02685 or CLOINNGCF_022693435_09850 or (CLOINNGCF_022693435_18800 and CLOINNGCF_022693435_18825)

35. L-Prolinylglycine (Pro-Gly) transport via ABC system (periplasm)
   ATP [cytosol] + H2O [cytosol] + L-Prolinylglycine [periplasm] => ADP [cytosol] + H+ [cytosol] + Phosphate [cytosol] + L-Prolinylglycine [cytosol]
   Genes: CLOINNGCF_022693435_20965 or CLOINNGCF_022693435_20970 or (CLOINNGCF_022693435_20965 and CLOINNGCF_022693435_20970)

36. Putrescine transport via ABC system (periplasm), EC 3.6.3.31
   ATP [cytosol] + H2O [cytosol] + Putrescine [periplasm] => ADP [cytosol] + H+ [cytosol] + Phosphate [cytosol] + Putrescine [cytosol]
   Genes: CLOINNGCF_022693435_15080

37. R 3 Hydroxy acid transport diffusion C101   periplasm
   3 Hydroxy 4Z decenic acid [periplasm] <=> 3 Hydroxy 4Z decenic acid [cytosol]

38. R 3 Hydroxy acid transport diffusion C120   periplasm
   3 Hydroxydodecanoic acid [periplasm] <=> 3 Hydroxydodecanoic acid [cytosol]

39. Chromate transport via ABC system (periplasm)
   ATP [cytosol] + Chromate [periplasm] + H2O [cytosol] => ADP [cytosol] + Chromate [cytosol] + H+ [cytosol] + Phosphate [cytosol]
   Genes: CLOINNGCF_022693435_00825 or CLOINNGCF_022693435_09455

40. Chromate transport out via proton antiport (cytoplasm to periplasm)
   Chromate [cytosol] + H+ [periplasm] => Chromate [periplasm] + H+ [cytosol]
   Genes: CLOINNGCF_022693435_20665

41. L-cysteine export via ABC system (cytoplasm to periplasm), EC 3.6.3.21
   ATP [cytosol] + L-Cysteine [cytosol] + H2O [cytosol] => ADP [cytosol] + L-Cysteine [periplasm] + H+ [cytosol] + Phosphate [cytosol]
   Genes: CLOINNGCF_022693435_11610

42. L-cysteine uptake via ABC system (periplasm), EC 3.6.3.21
   ATP [cytosol] + L-Cysteine [periplasm] + H2O [cytosol] => ADP [cytosol] + L-Cysteine [cytosol] + H+ [cytosol] + Phosphate [cytosol]
   Genes: CLOINNGCF_022693435_08310 or CLOINNGCF_022693435_14745

43. L-cysteine export via facilitated transport
   L-Cysteine [cytosol] => L-Cysteine [periplasm]
   Genes: CLOINNGCF_022693435_10295 or CLOINNGCF_022693435_18205

44. Glutathione export via ABC system (cytoplasm to periplasm)
   ATP [cytosol] + Reduced glutathione [cytosol] + H2O [cytosol] => ADP [cytosol] + Reduced glutathione [periplasm] + H+ [cytosol] + Phosphate [cytosol]
   Genes: CLOINNGCF_022693435_11610

45. Reduced glutathione via ABC system (periplasm)
   ATP [cytosol] + Reduced glutathione [periplasm] + H2O [cytosol] => ADP [cytosol] + Reduced glutathione [cytosol] + H+ [cytosol] + Phosphate [cytosol]
   Genes: CLOINNGCF_022693435_20970

46. H+/K+ gastric/non-gastric P-ATPase and ABC ATPase (periplasm), EC 3.6.3.10, 3.6.3.12
   ATP [cytosol] + H2O [cytosol] + Potassium [periplasm] => ADP [cytosol] + H+ [periplasm] + Potassium [cytosol] + Phosphate [cytosol]
   Genes: CLOINNGCF_022693435_11300 and CLOINNGCF_022693435_11305

47. Ammonium transport out via K+ antiport (periplasm)
   Potassium [cytosol] + Ammonium [periplasm] => Potassium [periplasm] + Ammonium [cytosol]

48. L-valine transport via ABC system (periplasm)
   ATP [cytosol] + H2O [cytosol] + L-Valine [periplasm] => ADP [cytosol] + H+ [cytosol] + Phosphate [cytosol] + L-Valine [cytosol]
   Genes: CLOINNGCF_022693435_19460 or CLOINNGCF_022693435_19465 or (CLOINNGCF_022693435_19450 and CLOINNGCF_022693435_19460) or (CLOINNGCF_022693435_19460 and CLOINNGCF_022693435_19465) or (CLOINNGCF_022693435_19450 and CLOINNGCF_022693435_19460 and CLOINNGCF_022693435_19465)

49. L-valine transport out via proton antiport (periplasm)
   H+ [periplasm] + L-Valine [cytosol] => H+ [cytosol] + L-Valine [periplasm]
   Genes: CLOINNGCF_022693435_02765

50. L-valine reversible transport via proton symport (periplasm)
   H+ [periplasm] + L-Valine [periplasm] => H+ [cytosol] + L-Valine [cytosol]
   Genes: CLOINNGCF_022693435_02765

Subsystem: Transport, Inner Membrane